Mergem of draft translated to metanetx (mergem v1.1.0) (natJimenez/eukaryo_methods): melatonin degradation I
Organism: an organism or community that the file does not name
5 reactions and 103 genes.
The model file names no subsystems; reactions are grouped by the subsystem or pathway that their identifiers have in BiGG, VMH, KEGG or MetaCyc, so a group may be only a fragment of its pathway.

reaction | equation | compartment | EC | gene rule | PMID
MNXR116672: melatonin 6-hydroxylase | melatonin + a reduced [NADPH-hemoprotein reductase] + oxygen → 6-hydroxymelatonin + an oxidized [NADPH-hemoprotein reductase] + H2O | cytosol | - | gp_EGV__NINE____FOUR____FIVE____FIVE____FOUR______FOUR____SIX______ONE__ or gp_EGV__NINE____FOUR____FIVE____FIVE____SEVEN______FOUR____SIX______ONE__ or gp_EGW__ONE____ZERO____SIX____SEVEN____EIGHT______FOUR____SIX______ONE__ or gp_EGW__ZERO____SIX____FOUR____TWO____THREE______FOUR____SIX______ONE__ or gp_EGV__NINE____FIVE____ONE____SEVEN____THREE______FOUR____SIX______ONE__ or gp_EGW__ZERO____SIX____FOUR____TWO____SIX______FOUR____SIX______ONE__ or gp_EGW__ONE____ZERO____SIX____SEVEN____SEVEN______FOUR____SIX______ONE__ or gp_EGV__NINE____THREE____THREE____EIGHT____FOUR______FOUR____SIX______ONE__ or gp_EGV__NINE____FIVE____FOUR____NINE____FOUR______FOUR____SIX______ONE__ or gp_EGV__NINE____SEVEN____THREE____THREE____SEVEN______FOUR____SIX______ONE__ or gp_EGW__ONE____THREE____ONE____NINE____FIVE______FOUR____SIX______ONE__ or gp_EGV__NINE____FIVE____ONE____SEVEN____FIVE______FOUR____SIX______ONE__ or gp_EGW__ONE____FOUR____ONE____FOUR____FOUR______FOUR____SIX______ONE__ or gp_EGV__NINE____FOUR____TWO____TWO____SIX______FOUR____SIX______ONE__ or gp_EGV__NINE____FOUR____FIVE____FIVE____EIGHT______FOUR____SIX______ONE__ or gp_EGV__NINE____SEVEN____THREE____THREE____FIVE______FOUR____SIX______ONE__ or gp_EGV__NINE____THREE____THREE____EIGHT____SIX______FOUR____SIX______ONE__ or gp_EGV__NINE____FIVE____FOUR____NINE____SIX______FOUR____SIX______ONE__ or gp_EGW__ZERO____FOUR____EIGHT____ONE____FIVE______FOUR____SIX______ONE__ or gp_EGW__ONE____TWO____ONE____TWO____ONE______FOUR____SIX______ONE__ or gp_EGW__ONE____ZERO____SIX____SEVEN____SIX______FOUR____SIX______ONE__ or gp_EGW__ONE____TWO____ONE____TWO____TWO______FOUR____SIX______ONE__ or gp_EGW__ZERO____SIX____FOUR____TWO____FOUR______FOUR____SIX______ONE__ or gp_EGW__ONE____FIVE____TWO____SEVEN____FIVE______FOUR____SIX______ONE__ or gp_EGW__ONE____ZERO____SIX____SEVEN____FIVE______FOUR____SIX______ONE__ or gp_EGW__ONE____ZERO____FIVE____FOUR____FIVE______FOUR____SIX______ONE__ or gp_EGW__ZERO____TWO____ZERO____NINE____EIGHT______FOUR____SIX______ONE__ or gp_EGW__ONE____ZERO____FIVE____FOUR____ZERO______FOUR____SIX______ONE__ or gp_EGV__NINE____NINE____ONE____TWO____TWO______FOUR____SIX______ONE__ or gp_EGW__ZERO____SIX____FOUR____TWO____TWO______FOUR____SIX______ONE__ or gp_EGV__NINE____SEVEN____FIVE____TWO____SIX______FOUR____SIX______ONE__ or gp_EGV__NINE____FIVE____ONE____SEVEN____TWO______FOUR____SIX______ONE__ or gp_EGV__NINE____FIVE____EIGHT____NINE____FIVE______FOUR____SIX______ONE__ or gp_EGW__ONE____ZERO____SIX____SEVEN____THREE______FOUR____SIX______ONE__ or gp_EGW__ONE____ZERO____FIVE____FOUR____TWO______FOUR____SIX______ONE__ or gp_EGV__NINE____FIVE____FOUR____NINE____ONE______FOUR____SIX______ONE__ or gp_EGW__ZERO____TWO____ZERO____NINE____SEVEN______FOUR____SIX______ONE__ or gp_EGV__NINE____SIX____TWO____NINE____SIX______FOUR____SIX______ONE__ or gp_EGW__ONE____ZERO____FIVE____FOUR____ONE______FOUR____SIX______ONE__ or gp_EGV__NINE____FOUR____FIVE____FIVE____FIVE______FOUR____SIX______ONE__ or gp_EGV__NINE____FIVE____ONE____SEVEN____FOUR______FOUR____SIX______ONE__ or gp_EGV__NINE____FOUR____FIVE____FIVE____SIX______FOUR____SIX______ONE__ or gp_EGW__ZERO____SIX____FOUR____TWO____FIVE______FOUR____SIX______ONE__ or gp_EGV__NINE____FIVE____FOUR____NINE____THREE______FOUR____SIX______ONE__ or gp_EGW__ZERO____THREE____EIGHT____NINE____FOUR______FOUR____SIX______ONE__ or gp_EGV__NINE____FIVE____EIGHT____NINE____FOUR______FOUR____SIX______ONE__ or gp_EGW__ZERO____FOUR____ONE____SEVEN____EIGHT______FOUR____SIX______ONE__ or gp_EGW__ONE____FOUR____ONE____SEVEN____NINE______FOUR____SIX______ONE__ or gp_EGW__ZERO____FOUR____EIGHT____ONE____FOUR______FOUR____SIX______ONE__ or gp_EGW__ONE____TWO____EIGHT____ONE____SEVEN______FOUR____SIX______ONE__ or gp_EGW__ONE____TWO____ONE____TWO____ZERO______FOUR____SIX______ONE__ or gp_EGV__NINE____FIVE____EIGHT____NINE____THREE______FOUR____SIX______ONE__ or gp_EGW__ONE____FOUR____ONE____FOUR____FIVE______FOUR____SIX______ONE__ or gp_EGV__NINE____THREE____FIVE____ONE____FIVE______FOUR____SIX______ONE__ or gp_EGW__ONE____TWO____EIGHT____ONE____EIGHT______FOUR____SIX______ONE__ or gp_EGW__ZERO____SIX____FOUR____TWO____ZERO______FOUR____SIX______ONE__ or gp_EGW__ONE____ZERO____SIX____SEVEN____FOUR______FOUR____SIX______ONE__ or gp_EGW__ONE____FOUR____EIGHT____ONE____FIVE______FOUR____SIX______ONE__ or gp_EGW__ONE____TWO____ONE____EIGHT____SIX______FOUR____SIX______ONE__ or gp_EGW__ONE____TWO____FOUR____SEVEN____ONE______FOUR____SIX______ONE__ or gp_EGW__ONE____FOUR____EIGHT____ONE____SIX______FOUR____SIX______ONE__ or gp_EGV__NINE____FIVE____FIVE____ZERO____ONE______FOUR____SIX______ONE__ or gp_EGV__NINE____FOUR____FIVE____FIVE____NINE______FOUR____SIX______ONE__ or gp_EGV__NINE____FIVE____FOUR____NINE____TWO______FOUR____SIX______ONE__ or gp_EGW__ONE____TWO____FOUR____SEVEN____TWO______FOUR____SIX______ONE__ or gp_EGV__NINE____NINE____ONE____TWO____THREE______FOUR____SIX______ONE__ or gp_EGW__ONE____THREE____ONE____NINE____FOUR______FOUR____SIX______ONE__ | -
MNXR116674: aryl sulfotransferase | 6-hydroxymelatonin + 3'-phosphoadenylyl-sulfate → 6-sulfatoxymelatonin + adenosine 3',5'-bisphosphate + H+ | cytosol | - | gp_EGW__ZERO____NINE____TWO____NINE____ZERO______FOUR____SIX______ONE__ or gp_EGW__ONE____ZERO____ONE____SIX____EIGHT______FOUR____SIX______ONE__ or gp_EGW__ONE____TWO____EIGHT____FIVE____THREE______FOUR____SIX______ONE__ or gp_EGW__ZERO____FIVE____FOUR____FIVE____FIVE______FOUR____SIX______ONE__ or gp_EGW__ZERO____EIGHT____THREE____THREE____SEVEN______FOUR____SIX______ONE__ or gp_EGW__ZERO____NINE____TWO____NINE____ONE______FOUR____SIX______ONE__ or gp_EGW__ZERO____FIVE____FOUR____FIVE____SIX______FOUR____SIX______ONE__ or gp_EGW__ONE____ONE____FOUR____ZERO____FIVE______FOUR____SIX______ONE__ or gp_EGW__ONE____ONE____FOUR____ZERO____SIX______FOUR____SIX______ONE__ or gp_EGW__ONE____FOUR____FOUR____NINE____ONE______FOUR____SIX______ONE__ or gp_EGW__ONE____FOUR____FOUR____NINE____ZERO______FOUR____SIX______ONE__ | -
MNXR116673: melatonin O-demethylase | melatonin + a reduced [NADPH-hemoprotein reductase] + oxygen → N-acetyl-serotonin + an oxidized [NADPH-hemoprotein reductase] + formaldehyde + H2O | cytosol | - | gp_EGV__NINE____FOUR____FIVE____FIVE____SEVEN______FOUR____SIX______ONE__ or gp_EGV__NINE____FOUR____FIVE____FIVE____FOUR______FOUR____SIX______ONE__ or gp_EGW__ONE____ZERO____SIX____SEVEN____EIGHT______FOUR____SIX______ONE__ or gp_EGW__ZERO____SIX____FOUR____TWO____THREE______FOUR____SIX______ONE__ or gp_EGW__ONE____ZERO____SIX____SEVEN____SEVEN______FOUR____SIX______ONE__ or gp_EGV__NINE____FIVE____ONE____SEVEN____THREE______FOUR____SIX______ONE__ or gp_EGW__ZERO____SIX____FOUR____TWO____SIX______FOUR____SIX______ONE__ or gp_EGV__NINE____THREE____THREE____EIGHT____FOUR______FOUR____SIX______ONE__ or gp_EGV__NINE____FIVE____FOUR____NINE____FOUR______FOUR____SIX______ONE__ or gp_EGV__NINE____SEVEN____THREE____THREE____SEVEN______FOUR____SIX______ONE__ or gp_EGW__ONE____THREE____ONE____NINE____FIVE______FOUR____SIX______ONE__ or gp_EGV__NINE____FIVE____ONE____SEVEN____FIVE______FOUR____SIX______ONE__ or gp_EGW__ONE____FOUR____ONE____FOUR____FOUR______FOUR____SIX______ONE__ or gp_EGW__ONE____THREE____ONE____NINE____FOUR______FOUR____SIX______ONE__ or gp_EGV__NINE____FOUR____TWO____TWO____SIX______FOUR____SIX______ONE__ or gp_EGV__NINE____FOUR____FIVE____FIVE____EIGHT______FOUR____SIX______ONE__ or gp_EGV__NINE____SEVEN____THREE____THREE____FIVE______FOUR____SIX______ONE__ or gp_EGV__NINE____THREE____THREE____EIGHT____SIX______FOUR____SIX______ONE__ or gp_EGV__NINE____FIVE____FOUR____NINE____SIX______FOUR____SIX______ONE__ or gp_EGW__ZERO____FOUR____EIGHT____ONE____FIVE______FOUR____SIX______ONE__ or gp_EGW__ONE____TWO____ONE____TWO____ONE______FOUR____SIX______ONE__ or gp_EGW__ONE____ZERO____SIX____SEVEN____SIX______FOUR____SIX______ONE__ or gp_EGW__ONE____TWO____ONE____TWO____TWO______FOUR____SIX______ONE__ or gp_EGW__ZERO____SIX____FOUR____TWO____FOUR______FOUR____SIX______ONE__ or gp_EGW__ONE____FIVE____TWO____SEVEN____FIVE______FOUR____SIX______ONE__ or gp_EGW__ONE____ZERO____SIX____SEVEN____FIVE______FOUR____SIX______ONE__ or gp_EGW__ONE____ZERO____FIVE____FOUR____FIVE______FOUR____SIX______ONE__ or gp_EGW__ZERO____TWO____ZERO____NINE____EIGHT______FOUR____SIX______ONE__ or gp_EGW__ONE____ZERO____FIVE____FOUR____ZERO______FOUR____SIX______ONE__ or gp_EGV__NINE____NINE____ONE____TWO____TWO______FOUR____SIX______ONE__ or gp_EGW__ZERO____SIX____FOUR____TWO____TWO______FOUR____SIX______ONE__ or gp_EGV__NINE____SEVEN____FIVE____TWO____SIX______FOUR____SIX______ONE__ or gp_EGV__NINE____FIVE____ONE____SEVEN____TWO______FOUR____SIX______ONE__ or gp_EGV__NINE____FIVE____EIGHT____NINE____FIVE______FOUR____SIX______ONE__ or gp_EGW__ONE____ZERO____SIX____SEVEN____THREE______FOUR____SIX______ONE__ or gp_EGW__ONE____ZERO____FIVE____FOUR____TWO______FOUR____SIX______ONE__ or gp_EGW__ZERO____TWO____ZERO____NINE____SEVEN______FOUR____SIX______ONE__ or gp_EGV__NINE____SIX____TWO____NINE____SIX______FOUR____SIX______ONE__ or gp_EGV__NINE____FOUR____FIVE____FIVE____FIVE______FOUR____SIX______ONE__ or gp_EGW__ONE____ZERO____FIVE____FOUR____ONE______FOUR____SIX______ONE__ or gp_EGV__NINE____FIVE____ONE____SEVEN____FOUR______FOUR____SIX______ONE__ or gp_EGV__NINE____FOUR____FIVE____FIVE____SIX______FOUR____SIX______ONE__ or gp_EGV__NINE____FIVE____FOUR____NINE____THREE______FOUR____SIX______ONE__ or gp_EGW__ZERO____SIX____FOUR____TWO____FIVE______FOUR____SIX______ONE__ or gp_EGW__ZERO____THREE____EIGHT____NINE____FOUR______FOUR____SIX______ONE__ or gp_EGV__NINE____FIVE____EIGHT____NINE____FOUR______FOUR____SIX______ONE__ or gp_EGW__ZERO____FOUR____ONE____SEVEN____EIGHT______FOUR____SIX______ONE__ or gp_EGW__ONE____FOUR____ONE____SEVEN____NINE______FOUR____SIX______ONE__ or gp_EGW__ZERO____FOUR____EIGHT____ONE____FOUR______FOUR____SIX______ONE__ or gp_EGW__ONE____TWO____EIGHT____ONE____SEVEN______FOUR____SIX______ONE__ or gp_EGW__ONE____TWO____ONE____TWO____ZERO______FOUR____SIX______ONE__ or gp_EGW__ONE____FOUR____ONE____FOUR____FIVE______FOUR____SIX______ONE__ or gp_EGV__NINE____FIVE____EIGHT____NINE____THREE______FOUR____SIX______ONE__ or gp_EGV__NINE____THREE____FIVE____ONE____FIVE______FOUR____SIX______ONE__ or gp_EGW__ONE____TWO____EIGHT____ONE____EIGHT______FOUR____SIX______ONE__ or gp_EGW__ZERO____SIX____FOUR____TWO____ZERO______FOUR____SIX______ONE__ or gp_EGW__ONE____ZERO____SIX____SEVEN____FOUR______FOUR____SIX______ONE__ or gp_EGW__ONE____FOUR____EIGHT____ONE____FIVE______FOUR____SIX______ONE__ or gp_EGW__ONE____TWO____FOUR____SEVEN____ONE______FOUR____SIX______ONE__ or gp_EGW__ONE____TWO____ONE____EIGHT____SIX______FOUR____SIX______ONE__ or gp_EGW__ONE____FOUR____EIGHT____ONE____SIX______FOUR____SIX______ONE__ or gp_EGV__NINE____FIVE____FIVE____ZERO____ONE______FOUR____SIX______ONE__ or gp_EGV__NINE____FOUR____FIVE____FIVE____NINE______FOUR____SIX______ONE__ or gp_EGV__NINE____FIVE____FOUR____NINE____TWO______FOUR____SIX______ONE__ or gp_EGW__ONE____TWO____FOUR____SEVEN____TWO______FOUR____SIX______ONE__ or gp_EGV__NINE____NINE____ONE____TWO____THREE______FOUR____SIX______ONE__ or gp_EGV__NINE____FIVE____FOUR____NINE____ONE______FOUR____SIX______ONE__ | -
MNXR116675: N-acetyl-serotonin sulfotransferase | 3'-phosphoadenylyl-sulfate + N-acetyl-serotonin → N-acetyl-serotonin sulfate + adenosine 3',5'-bisphosphate + H+ | cytosol | - | gp_EGW__ZERO____NINE____TWO____NINE____ZERO______FOUR____SIX______ONE__ or gp_EGW__ONE____ZERO____ONE____SIX____EIGHT______FOUR____SIX______ONE__ or gp_EGW__ONE____TWO____EIGHT____FIVE____THREE______FOUR____SIX______ONE__ or gp_EGW__ZERO____FIVE____FOUR____FIVE____FIVE______FOUR____SIX______ONE__ or gp_EGW__ZERO____EIGHT____THREE____THREE____SEVEN______FOUR____SIX______ONE__ or gp_EGW__ZERO____NINE____TWO____NINE____ONE______FOUR____SIX______ONE__ or gp_EGW__ZERO____FIVE____FOUR____FIVE____SIX______FOUR____SIX______ONE__ or gp_EGW__ONE____ONE____FOUR____ZERO____FIVE______FOUR____SIX______ONE__ or gp_EGW__ONE____ONE____FOUR____ZERO____SIX______FOUR____SIX______ONE__ or gp_EGW__ONE____FOUR____FOUR____NINE____ONE______FOUR____SIX______ONE__ or gp_EGW__ONE____FOUR____FOUR____NINE____ZERO______FOUR____SIX______ONE__ | -
MNXR140201: glucuronosyltransferase | UDP-α-D-glucuronate + N-acetyl-serotonin → N-acetyl-serotonin glucuronide + UDP + H+ | cytosol | - | gp_EGV__NINE____NINE____THREE____FOUR____ZERO______FOUR____SIX______ONE__ or gp_EGW__ZERO____FIVE____FOUR____FIVE____THREE______FOUR____SIX______ONE__ or gp_EGV__NINE____NINE____FOUR____TWO____ONE______FOUR____SIX______ONE__ or gp_EGW__ONE____TWO____ZERO____ONE____ONE______FOUR____SIX______ONE__ or gp_EGV__NINE____ONE____FOUR____EIGHT____TWO______FOUR____SIX______ONE__ or gp_EGW__ZERO____THREE____NINE____TWO____ZERO______FOUR____SIX______ONE__ or gp_EGW__ONE____THREE____SIX____ZERO____TWO______FOUR____SIX______ONE__ or gp_EGW__ZERO____ZERO____ONE____NINE____ONE______FOUR____SIX______ONE__ or gp_EGV__NINE____SEVEN____SEVEN____FIVE____SIX______FOUR____SIX______ONE__ or gp_EGW__ONE____TWO____ZERO____ONE____TWO______FOUR____SIX______ONE__ or gp_EGW__ZERO____FIVE____THREE____ONE____EIGHT______FOUR____SIX______ONE__ or gp_EGW__ZERO____SIX____FIVE____FOUR____ZERO______FOUR____SIX______ONE__ or gp_EGW__ZERO____SEVEN____FOUR____ONE____THREE______FOUR____SIX______ONE__ or gp_EGV__NINE____NINE____FOUR____TWO____TWO______FOUR____SIX______ONE__ or gp_EGW__ZERO____FIVE____FOUR____FIVE____TWO______FOUR____SIX______ONE__ or gp_EGV__NINE____SEVEN____FIVE____THREE____EIGHT______FOUR____SIX______ONE__ or gp_EGW__ONE____TWO____ZERO____ONE____ZERO______FOUR____SIX______ONE__ or gp_EGW__ZERO____SEVEN____EIGHT____ZERO____EIGHT______FOUR____SIX______ONE__ or gp_EGW__ZERO____SIX____FIVE____FIVE____EIGHT______FOUR____SIX______ONE__ or gp_EGV__NINE____ONE____SEVEN____SEVEN____NINE______FOUR____SIX______ONE__ or gp_EGW__ONE____THREE____ONE____ONE____EIGHT______FOUR____SIX______ONE__ or gp_EGV__NINE____TWO____SEVEN____FIVE____SEVEN______FOUR____SIX______ONE__ or gp_EGW__ZERO____NINE____EIGHT____THREE____NINE______FOUR____SIX______ONE__ or gp_EGV__NINE____FOUR____ONE____FIVE____THREE______FOUR____SIX______ONE__ or gp_EGW__ZERO____FIVE____FOUR____FIVE____ONE______FOUR____SIX______ONE__ | -